iML1515_duplicated-2 (brsynth/PINN-v2): Nitrogen metabolism
Organism: Escherichia coli str. K-12 substr. MG1655
18 reactions and 19 genes.
The model file names no subsystems; reactions are grouped by the subsystem or pathway that their identifiers have in BiGG, VMH, KEGG or MetaCyc, so a group may be only a fragment of its pathway.

- Allantoin + H2O => Allantoate + H+ in the cytosol. Allantoinase (EC 3.5.2.5), encoded by allB.
- Allantoate + H2O + 2 H+ => CO2 + Ammonium + S-ureidoglycine in the cytosol. Allantoate amidinohydrolase, encoded by allC.
- H2O + S-ureidoglycine => Ammonium + (-)-Ureidoglycolate in the cytosol. Ureidoglycine aminohydrolase, encoded by allE.
- H2O + 2 H+ + (-)-Ureidoglycolate => CO2 + Glyoxylate + 2 Ammonium in the cytosol. Ureidoglycolate hydrolase (EC 3.5.3.19, 3.5.1.116), encoded by allA.
- Cyanate + 3 H+ + Bicarbonate => 2 CO2 + Ammonium in the cytosol. Cyanate aminohydrolase (EC 4.2.1.104), encoded by cynS.
- ATP + CO2 + Ammonium => ADP + Carbamoyl phosphate + 2 H+ in the cytosol. Carbamate kinase (EC 2.7.2.2), encoded by ybcF.
- ADP + Carbamoyl phosphate + 2 H+ => ATP + CO2 + Ammonium in the cytosol. Carbamate kinase (EC 2.7.2.2), no gene assigned.
- Nitrate [periplasm] + Ubiquinol-8 [cytosol] => H2O [periplasm] + Nitrite [periplasm] + Ubiquinone-8 [cytosol]. Nitrate reductase (Ubiquinol-8), encoded by napG and napC and napH and napA and napB.
- 2 H+ [periplasm] + 3 Menaquinol 8 [cytosol] + Nitrite [periplasm] => 2 H2O [periplasm] + 3 Menaquinone 8 [cytosol] + Ammonium [periplasm]. Nitrite Reductase (Menaquinole-8, periplasm), encoded by nrfA and nrfB and nrfC and nrfD.
- 2 H+ [periplasm] + Nitrite [periplasm] + 3 Ubiquinol-8 [cytosol] => 2 H2O [periplasm] + Ammonium [periplasm] + 3 Ubiquinone-8 [cytosol]. Nitrite Reductase (Ubiquinole-8, periplasm), encoded by nrfA and nrfB and nrfC and nrfD.
- Menaquinol 8 [cytosol] + Nitrate [periplasm] => H2O [periplasm] + Menaquinone 8 [cytosol] + Nitrite [periplasm]. Nitrate reductase (Menaquinol-8) (periplasm) (EC 1.7.99.4), encoded by napA and napB and napC.
- NADPH + 2 Nitric oxide + 2 O2 => H+ + NADP+ + 2 Nitrate in the cytosol. Nitric oxide dioxygenase (EC 1.14.12.17), encoded by hmp.
- NADH + 2 Nitric oxide + 2 O2 => H+ + NAD+ + 2 Nitrate in the cytosol. Nitric oxide dioxygenase (EC 1.14.12.17), encoded by hmp.
- H+ + NADH + 2 Nitric oxide => H2O + Nitrous oxide + NAD+ in the cytosol. NADH:flavorubredoxin oxidoreductase (EC 1.7.1.14), encoded by norW and norV.
- Dopamine + H2O + O2 => 3,4-Dihydroxyphenylacetaldehyde + Hydrogen peroxide + Ammonium in the periplasm. 4-(2-Aminoethyl)-1,2-benzenediol:oxygen oxidoreductase(deaminating)(flavin-containing) (EC 1.4.3.4, 1.4.9.2, 1.4.3.21, 1.4.99.4), encoded by tynA.
- H2O + O2 + Tyramine => 4-Hydroxyphenylacetaldehyde + Hydrogen peroxide + Ammonium in the periplasm. Tyramine:oxygen oxidoreductase(deaminating)(flavin-containing) (periplasm) (EC 1.4.3.4, 1.4.3.22, 1.4.9.2, 1.4.3.21, 1.4.99.4), encoded by tynA.
- H2O + O2 + Phenethylamine => Hydrogen peroxide + Ammonium + Phenylacetaldehyde in the periplasm. Phenethylamine oxidase (EC 1.4.3.4, 1.4.3.22, 1.4.3.21, 1.4.3.6), encoded by tynA.
- Oxalureate + Phosphate => Carbamoyl phosphate + Oxamate in the cytosol. Oxamate transcarbamoylase (EC 2.1.3.5), no gene assigned.

Genes: allB, cynS, allA, ybcF, napG, napC, napH, napA, napB, hmp, norW, norV, tynA, nrfA, nrfB, nrfC, nrfD, allC, allE